A KEGG organism pathway
Organism: Bifidobacterium longum subsp. longum F8 (Prokaryotes > Bacteria > Actinomycetota > Bifidobacterium)
Derived from the reference map by orthology, which does not show that the pathway is active here.

Reactions
- Hexadecanoic acid <=> Palmitoyl-CoA. ATP + Hexadecanoic acid + CoA <=> AMP + Palmitoyl-CoA + Diphosphate (R01280, EC 6.2.1.3). Catalysed by long-chain-fatty-acid---CoA ligase: BIL_02330, BIL_08970, BIL_15220.
- Aldehyde <=> Fatty acid. Aldehyde + NAD+ + H2O <=> Fatty acid + NADH + H+ (R00631, EC 1.2.1.3). Catalysed by aldehyde dehydrogenase (NAD+): BIL_13560.

This pathway is Fatty acid degradation - Bifidobacterium longum subsp. longum F8.
KEGG pathway blg00071
Class: Metabolism > Lipid metabolism

Modules complete in this genome
- beta-Oxidation, acyl-CoA synthesis (M00086)
